W295_S160.asm1 (Gibbons-Lab/2023_cdiff_venturelli): Purine metabolism
Organism: an organism or community that the file does not name
12 reactions and 8 genes.
The model file names no subsystems; reactions are grouped by the subsystem or pathway that their identifiers have in BiGG, VMH, KEGG or MetaCyc, so a group may be only a fragment of its pathway.

1. DGTP:pyruvate 2-O-phosphotransferase, cytosol (AGPOP), EC 2.7.1.40
   DGDP + H+ + Phosphoenolpyruvate => DGTP + Pyruvate  (cytosol)
   Genes: W295_S160_k141_102_182
   Rhea 30791, 30792; KEGG R01858; MetaNetX MNXR95613

2. ANTDR
   ATP + Reduced FMN => DATP + FMN C17H19N4O9P + H2O  (cytosol)
   Genes: W295_S160_k141_110_2

3. AP3S
   ADP + ATP + 4 H+ => P1,P3-Bis(5-adenosyl) triphosphate + Diphosphate  (cytosol)
   Genes: W295_S160_k141_55_2

4. TPHAP
   H2O + P1,P3-Bis(5-adenosyl) triphosphate => ADP + AMP + 5 H+  (cytosol)

5. Deoxyguanosine kinase (DGNSK), EC 2.7.1.113, 2.7.1.145, 2.7.1.74
   ATP + Deoxyguanosine => ADP + DGMP + H+  (cytosol)
   Genes: W295_S160_k141_8_134
   Rhea 19201, 19202; KEGG R01967; MetaNetX MNXR97323

6. GDPDPKE
   ATP + GTP + 6 H+ => AMP + PppGpp  (cytosol)
   Genes: W295_S160_k141_125_27 or W295_S160_k141_151_41

7. GDTPR
   H2O + PppGpp => 8 H+ + Phosphate + Guanosine 3',5'-bis(diphosphate)  (cytosol)
   Genes: W295_S160_k141_125_27 or W295_S160_k141_90_78

8. PPGPPDPE
   H2O + PppGpp => GTP + 7 H+ + Diphosphate  (cytosol)
   Genes: W295_S160_k141_151_41

9. Ribosylpyrimidine nucleosidase (GNNUC), EC 3.2.2.1, 3.2.2.8
   Guanosine + H2O => Guanine + D-Ribose  (cytosol)
   Genes: W295_S160_k141_137_38
   Rhea 30771, 30772; KEGG R01677; MetaNetX MNXR100392

10. R1PI
   2-Deoxy-D-ribose 1-phosphate + 2 H+ <=> 2-deoxy-alpha-D-ribose 1-phosphate  (cytosol)

11. RNTR2_2
   Reduced FMN + GTP => DGTP + FMN C17H19N4O9P + H2O  (cytosol)
   Genes: W295_S160_k141_110_2

12. DATP:pyruvate O2-phosphotransferase Purine metabolism EC:2.7.1.40 (r0280)
   DADP + H+ + Phosphoenolpyruvate => DATP + Pyruvate  (cytosol)
   Genes: W295_S160_k141_102_182
   Rhea 30727, 30728; KEGG R01138; MetaNetX MNXR97145

Genes: W295_S160_k141_102_182, W295_S160_k141_110_2, W295_S160_k141_55_2, W295_S160_k141_8_134, W295_S160_k141_125_27, W295_S160_k141_151_41, W295_S160_k141_90_78, W295_S160_k141_137_38